One subsystem of AGORA2 Lactococcus garvieae 21881, a genome-scale metabolic model of Lactococcus garvieae 21881, version 2.01: 13 reactions and 18 genes.
Reactions are grouped by the subsystem they have in other AGORA2 strains.

- 2-Deoxy-5-hydroxymethylcytidine-5-diphosphate + ATP <-> 2-Deoxy-5-hydroxymethylcytidine-5-triphosphate + ADP in the cytoplasm. ATP:2-deoxy-5-hydroxymethylcytidine-5-diphosphate phosphotransferase, encoded by WP_019292316.1.
- cytosine + H2O + H+ -> Ammonium + uracil in the cytoplasm. Cytosine Deaminase (EC 3.5.4.1), encoded by LG21881_RS0102430.
- phosphate + Uridine <-> alpha-D-Ribose 1-phosphate + uracil in the cytoplasm. Pyrimidine-Nucleoside Phosphorylase (Uracil) (EC 2.4.2.2, 2.4.2.3), encoded by WP_019292342.1 or LG21881_RS0107565.
- cytosine + alpha-D-Ribose 1-phosphate <-> Cytidine + phosphate in the cytoplasm. pyrimidine nucleoside phosphorylase cytosine (EC 2.4.2.2), encoded by WP_019292342.1 or LG21881_RS0107565.
- Cytidine + H2O + H+ -> Ammonium + Uridine in the cytoplasm. Cytidine Deaminase (EC 3.5.4.5), encoded by LG21881_RS0107550 or I6G86_RS06370 or LG21881_RS0104900.
- dCMP + H2O + H+ -> dUMP + Ammonium in the cytoplasm. dCMP deaminase irreversible, encoded by I6G86_RS07405 or LG21881_RS0110045 or WP_019291712.1.
- dCTP + 2 H2O -> dUMP + Ammonium + Diphosphate in the cytoplasm. dCTP aminohydrolase (dUMP-forming), encoded by I6G86_RS06370 or LG21881_RS0107550.
- Deoxycytidine + H2O + H+ -> Deoxyuridine + Ammonium in the cytoplasm. Deoxycytidine Deaminase (EC 3.5.4.5), encoded by LG21881_RS0107550 or I6G86_RS06370 or LG21881_RS0104900.
- (S)-dihydroorotate + NAD+ -> H+ + NADH + Orotate in the cytoplasm. NAD dependent dihydoorotic acid dehydrogenase, encoded by 998087.5.444_11.peg or 998087.5.445_10.peg.
- dUTP + H2O -> dUMP + H+ + Diphosphate in the cytoplasm. DUTP Diphosphatase (EC 3.6.1.-, 3.6.1.23, 3.6.1.9), encoded by LG21881_RS12260 or LG21881_RS0104245 or LG21881_RS0111240 or I6G86_RS06885 or LG21881_RS0102690.
- 5-Methylcytosine + H2O + H+ -> Ammonium + Thymine in the cytoplasm. 5-Methylcytosine aminohydrolase (EC 3.5.4.1), encoded by LG21881_RS0102430.
- H+ + NADH + Thymine -> 5,6-dihydrothymine + NAD+ in the cytoplasm. 5, 6-Dihydrothymine:NAD+ Oxidoreductase (EC 1.3.1.1), encoded by WP_019292832.1.
- 5,6-dihydrouracil + NAD+ -> H+ + NADH + uracil in the cytoplasm. 5, 6-Dihydrouracil:NAD+ Oxidoreductase (EC 1.3.1.1), encoded by WP_019292832.1.

Subsystem: Pyrimidine catabolism